One subsystem of Gut microbiome atlas model msp_0808, a genome-scale metabolic model of [Clostridium] sp. CAG:288 (metagenomic species pangenome msp_0808): 3 reactions.
The model file names no subsystems; reactions are grouped by the subsystem or pathway that their identifiers have in BiGG, VMH, KEGG or MetaCyc, so a group may be only a fragment of its pathway.

1. Selenomethionine methanethiol-lyase (deaminating), EC 4.4.1.11
   H2O + Selenomethionine <=> NH3 + 2-Oxobutyrate + Methaneselenol  (cytosol)

2. Selenocystathionine L-homocysteine-lyase (deaminating), EC 4.4.1.8
   H2O + Selenocystathionine => NH3 + Pyruvate + Selenohomocysteine  (cytosol)

3. Hydrogen selenide:NADP+ oxidoreductase, EC 1.8.1.-
   3 NADPH + 3 H+ + Selenite => 3 H2O + 3 NADP + Selenide  (cytosol)

Subsystem: Selenocompound metabolism